Path2Models BMID000000141133: Butirosin and neomycin biosynthesis
Organism: Nitrosococcus halophilus (strain Nc4)
3 reactions and 5 genes.
The model assigns no subsystems; reactions are grouped by the KEGG pathway of their KEGG reaction, so a group may be only a fragment of its pathway. Arrows are two-way because the pipeline did not curate directions.

1. ATP:D-glucose 6-phosphotransferase (MNXR2720_i), EC 2.7.1.1, 2.7.1.2
   H(+) + beta-D-glucose 6-phosphate(2-) + ADP <=> ATP + D-glucopyranose  (intracellular)
   Genes: Nhal_3052
   KEGG R00299

2. FMNH2:NADP+ oxidoreductase (MNXR55424_i), EC 1.5.1.-, 1.5.1.29, 1.5.1.38, 1.5.1.39
   2 H(+) + flavin mononucleotide + NADPH <=> FMNH2 + NADP(+)  (intracellular)
   Genes: MetaCyc_GHH2_1508_MONOMER or MetaCyc_GHH2_3121_MONOMER
   KEGG R05706

3. FMNH2:NAD+ oxidoreductase (MNXR55427_i), EC 1.5.1.-, 1.5.1.29, 1.5.1.39, 1.5.1.41, 1.5.1.42
   2 H(+) + NADH(2-) + flavin mononucleotide <=> FMNH2 + NAD(+)  (intracellular)
   Genes: MetaCyc_GHH2_1365_MONOMER or MetaCyc_GHH2_1546_MONOMER
   KEGG R05705